Model Exported from COBRA Toolbox (emilpaulitz/PCM): MetaCyc:glycolysis IV
Organism: an organism or community that the file does not name
27 reactions and 16 genes.

- Adenosine 5-diphosphate + Phosphoenolpyruvate + H+, proton + 0.00453322 prot_G00278 + 0.00471191 prot_G00754 => Adenosine 5-triphosphate + Pyruvate in the chloroplast. Pyr kinase (EC 2.7.1.40), encoded by ATShahdara_1G38980 and ATShahdara_3G32250. Rhea 18157, 18158; KEGG R00200; MetaNetX MNXR103371.
- Adenosine 5-triphosphate + H+, proton + D-Fructose 6-phosphate + 0.226403 prot_G00479 => Adenosine 5-diphosphate + Fructose 1,6-bisphosphate in the chloroplast. ATP:D-fructose-6-phosphate 1-phosphotransferase (EC 2.7.1.11), encoded by ATShahdara_2G21640. Rhea 16109, 16110; KEGG R00756; MetaNetX MNXR145952.
- Adenosine 5-diphosphate + Phosphoenolpyruvate + H+, proton + 0.00471191 prot_G00754 + 0.00459929 prot_G01466 => Adenosine 5-triphosphate + Pyruvate in the chloroplast. Pyr kinase (EC 2.7.1.40), encoded by ATShahdara_3G32250 and ATShahdara_5G51760. Rhea 18157, 18158; KEGG R00200; MetaNetX MNXR103371.
- Adenosine 5-triphosphate + H+, proton + D-Fructose 6-phosphate + 0.226306 prot_G01546 => Adenosine 5-diphosphate + Fructose 1,6-bisphosphate in the chloroplast. ATP:D-fructose-6-phosphate 1-phosphotransferase (EC 2.7.1.11), encoded by ATShahdara_5G60170. Rhea 16109, 16110; KEGG R00756; MetaNetX MNXR145952.
- Adenosine 5-diphosphate + 3-Phospho-D-glyceroyl phosphate + 0.00436427 prot_G00405 => Adenosine 5-triphosphate + 3-Phosphoglycerate in the chloroplast. ATP:3-phospho-D-glycerate 1-phosphotransferase (reversible) (EC 2.7.2.3), encoded by ATShahdara_1G51520. Rhea 14801, 14802; KEGG R01512; MetaNetX MNXR191159.
- Adenosine 5-triphosphate + 3-Phosphoglycerate + 0.135668 prot_G00405 => Adenosine 5-diphosphate + 3-Phospho-D-glyceroyl phosphate in the chloroplast. ATP:3-phospho-D-glycerate 1-phosphotransferase (EC 2.7.2.3), encoded by ATShahdara_1G51520. Rhea 14801, 14802; KEGG R01512; MetaNetX MNXR191159.
- Adenosine 5-diphosphate + 3-Phospho-D-glyceroyl phosphate + 0.00436922 prot_G00780 => Adenosine 5-triphosphate + 3-Phosphoglycerate in the chloroplast. ATP:3-phospho-D-glycerate 1-phosphotransferase (reversible) (EC 2.7.2.3), encoded by ATShahdara_3G20990. Rhea 14801, 14802; KEGG R01512; MetaNetX MNXR191159.
- Adenosine 5-triphosphate + 3-Phosphoglycerate + 0.135823 prot_G00780 => Adenosine 5-diphosphate + 3-Phospho-D-glyceroyl phosphate in the chloroplast. ATP:3-phospho-D-glycerate 1-phosphotransferase (EC 2.7.2.3), encoded by ATShahdara_3G20990. Rhea 14801, 14802; KEGG R01512; MetaNetX MNXR191159.
- NADH + H+, proton + 3-Phospho-D-glyceroyl phosphate + 0.140667 prot_G00057 => Orthophosphate + Glyceraldehyde 3-phosphate + NAD+ in the chloroplast. D-glyceraldehyde-3-phosphate:NAD+ oxidoreductase (phosphorylating) (reversible) (EC 1.2.1.12, 1.2.1.59), encoded by ATShahdara_1G25020. Rhea 10300, 10301; KEGG R01061; MetaNetX MNXR191943.
- Glyceraldehyde 3-phosphate + 0.00227585 prot_G00588 => glycerone phosphate in the chloroplast. D-glyceraldehyde-3-phosphate aldose-ketose-isomerase (EC 5.3.1.1), encoded by ATShahdara_2G20520. Rhea 18585, 18586; KEGG R01015; MetaNetX MNXR146574.
- glycerone phosphate + 0.00710571 prot_G00588 => Glyceraldehyde 3-phosphate in the chloroplast. D-glyceraldehyde-3-phosphate aldose-ketose-isomerase (reversible) (EC 5.3.1.1), encoded by ATShahdara_2G20520. Rhea 18585, 18586; KEGG R01015; MetaNetX MNXR146574.
- H2O, water + NADP+ + Glyceraldehyde 3-phosphate + 0.447731 prot_standard => NADPH + 2 H+, proton + 3-Phosphoglycerate in the chloroplast. D-glyceraldehyde 3-phosphate:NADP+ oxidoreductase (EC 1.2.1.9, 1.2.1.90), no gene assigned. Rhea 14669, 14670; KEGG R01058; MetaNetX MNXR147145. Imported from aragem model, gpr from Uniprot
- NADH + H+, proton + 3-Phospho-D-glyceroyl phosphate + 0.140475 prot_G00117 => Orthophosphate + Glyceraldehyde 3-phosphate + NAD+ in the chloroplast. D-glyceraldehyde-3-phosphate:NAD+ oxidoreductase (phosphorylating) (reversible) (EC 1.2.1.12, 1.2.1.59), encoded by ATShahdara_1G71490. Rhea 10300, 10301; KEGG R01061; MetaNetX MNXR191943.
- Orthophosphate + Glyceraldehyde 3-phosphate + NAD+ + 0.0862292 prot_G00057 => NADH + H+, proton + 3-Phospho-D-glyceroyl phosphate in the chloroplast. D-glyceraldehyde-3-phosphate:NAD+ oxidoreductase (phosphorylating) (EC 1.2.1.12, 1.2.1.59), encoded by ATShahdara_1G25020. Rhea 10300, 10301; KEGG R01061; MetaNetX MNXR191943.
- 4 H+, proton + glycerone phosphate + Glyceraldehyde 3-phosphate + 1.22417 prot_G00430 => Fructose 1,6-bisphosphate in the chloroplast. D-fructose-1,6-bisphosphate D-glyceraldehyde-3-phosphate-lyase (glycerone-phosphate-forming) (reversible) (EC 4.1.2.13), encoded by ATShahdara_2G10110. Rhea 14729, 14730; KEGG R01068; MetaNetX MNXR153519.
- Fructose 1,6-bisphosphate + 0.151835 prot_G00430 => 4 H+, proton + glycerone phosphate + Glyceraldehyde 3-phosphate in the chloroplast. D-fructose-1,6-bisphosphate D-glyceraldehyde-3-phosphate-lyase (glycerone-phosphate-forming) (EC 4.1.2.13), encoded by ATShahdara_2G10110. Rhea 14729, 14730; KEGG R01068; MetaNetX MNXR153519.
- 4 H+, proton + glycerone phosphate + Glyceraldehyde 3-phosphate + 1.24014 prot_G00517 => Fructose 1,6-bisphosphate in the chloroplast. D-fructose-1,6-bisphosphate D-glyceraldehyde-3-phosphate-lyase (glycerone-phosphate-forming) (reversible) (EC 4.1.2.13), encoded by ATShahdara_2G20670. Rhea 14729, 14730; KEGG R01068; MetaNetX MNXR153519.
- Fructose 1,6-bisphosphate + 0.153816 prot_G00517 => 4 H+, proton + glycerone phosphate + Glyceraldehyde 3-phosphate in the chloroplast. D-fructose-1,6-bisphosphate D-glyceraldehyde-3-phosphate-lyase (glycerone-phosphate-forming) (EC 4.1.2.13), encoded by ATShahdara_2G20670. Rhea 14729, 14730; KEGG R01068; MetaNetX MNXR153519.
- 4 H+, proton + glycerone phosphate + Glyceraldehyde 3-phosphate + 1.24274 prot_G01001 => Fructose 1,6-bisphosphate in the chloroplast. D-fructose-1,6-bisphosphate D-glyceraldehyde-3-phosphate-lyase (glycerone-phosphate-forming) (reversible) (EC 4.1.2.13), encoded by ATShahdara_4G45900. Rhea 14729, 14730; KEGG R01068; MetaNetX MNXR153519.
- Fructose 1,6-bisphosphate + 0.154139 prot_G01001 => 4 H+, proton + glycerone phosphate + Glyceraldehyde 3-phosphate in the chloroplast. D-fructose-1,6-bisphosphate D-glyceraldehyde-3-phosphate-lyase (glycerone-phosphate-forming) (EC 4.1.2.13), encoded by ATShahdara_4G45900. Rhea 14729, 14730; KEGG R01068; MetaNetX MNXR153519.
- Orthophosphate + Glyceraldehyde 3-phosphate + NAD+ + 0.0861111 prot_G00117 => NADH + H+, proton + 3-Phospho-D-glyceroyl phosphate in the chloroplast. D-glyceraldehyde-3-phosphate:NAD+ oxidoreductase (phosphorylating) (EC 1.2.1.12, 1.2.1.59), encoded by ATShahdara_1G71490. Rhea 10300, 10301; KEGG R01061; MetaNetX MNXR191943.
- 3-Phosphoglycerate + 0.0163716 prot_G00115 => 2-Phosphoglycerate in the chloroplast. D-phosphoglycerate 2,3-phosphomutase (reversible) (EC 5.4.2.11, 5.4.2.12), encoded by ATShahdara_1G30550. Rhea 15901, 15902; KEGG R01518; MetaNetX MNXR102547.
- 2-Phosphoglycerate + 0.0517307 prot_G00307 => H2O, water + Phosphoenolpyruvate in the chloroplast. 2-phospho-D-glycerate hydro-lyase (phosphoenolpyruvate-forming) (EC 4.2.1.11), encoded by ATShahdara_1G66280. Rhea 10164, 10165; KEGG R00658; MetaNetX MNXR97932.
- H2O, water + Phosphoenolpyruvate + 0.349224 prot_G00307 => 2-Phosphoglycerate in the chloroplast. 2-phospho-D-glycerate hydro-lyase (phosphoenolpyruvate-forming) (reversible) (EC 4.2.1.11), encoded by ATShahdara_1G66280. Rhea 10164, 10165; KEGG R00658; MetaNetX MNXR97932.
- 2-Phosphoglycerate + 0.00271155 prot_G00115 => 3-Phosphoglycerate in the chloroplast. D-phosphoglycerate 2,3-phosphomutase (EC 5.4.2.11, 5.4.2.12), encoded by ATShahdara_1G30550. Rhea 15901, 15902; KEGG R01518; MetaNetX MNXR102547.
- 3-Phosphoglycerate + 0.016358 prot_G00276 => 2-Phosphoglycerate in the chloroplast. D-phosphoglycerate 2,3-phosphomutase (reversible) (EC 5.4.2.11, 5.4.2.12), encoded by ATShahdara_1G70050. Rhea 15901, 15902; KEGG R01518; MetaNetX MNXR102547.
- 2-Phosphoglycerate + 0.00270929 prot_G00276 => 3-Phosphoglycerate in the chloroplast. D-phosphoglycerate 2,3-phosphomutase (EC 5.4.2.11, 5.4.2.12), encoded by ATShahdara_1G70050. Rhea 15901, 15902; KEGG R01518; MetaNetX MNXR102547.